Pathway: Fatty acid metabolism - Myxocyprinus asiaticus (Chinese sucker) (part 1 of 2)
KEGG pathway masi01212
Organism: Myxocyprinus asiaticus (Chinese sucker) (Eukaryotes > Animals > Fishes > Cypriniformes)
Genes are placed on KEGG's reference pathway by orthology. The organism may not use every step.
Class: Pathway map

Fatty acid biosynthesis, elongation (module M00083, complete in this genome)
Step 1: Acetyl-[acyl-carrier protein] + Malonyl-[acyl-carrier protein] => Acetoacetyl-[acp]. Acetyl-[acyl-carrier protein] + Malonyl-[acyl-carrier protein] <=> Acetoacetyl-[acp] + CO2 + Acyl-carrier protein (R04355, EC 2.3.1.179, 2.3.1.85). Catalysed by fatty acid synthase, animal type: 127423087, fasn (127426869); 3-oxoacyl-[acyl-carrier-protein] synthase II: oxsm (127425239).
Step 2: Acetoacetyl-[acp] => (3R)-3-Hydroxybutanoyl-[acyl-carrier protein]. (3R)-3-Hydroxybutanoyl-[acyl-carrier protein] + NADP+ <=> Acetoacetyl-[acp] + NADPH + H+ (R04533, EC 2.3.1.85, 1.1.1.-). Catalysed by fatty acid synthase, animal type: 127423087, fasn; carbonyl reductase 4 / 3-oxoacyl-[acyl-carrier protein] reductase beta subunit: cbr4 (127410004).
Step 3: (3R)-3-Hydroxybutanoyl-[acyl-carrier protein] => But-2-enoyl-[acyl-carrier protein]. (3R)-3-Hydroxybutanoyl-[acyl-carrier protein] <=> But-2-enoyl-[acyl-carrier protein] + H2O (R04428, EC 2.3.1.85, 4.2.1.-). Catalysed by fatty acid synthase, animal type: 127423087, fasn; 3-hydroxyacyl-thioester dehydratase, animal type: 127439254.
Step 4: But-2-enoyl-[acyl-carrier protein] => Butyryl-[acp]. Butyryl-[acp] + NADP+ <=> But-2-enoyl-[acyl-carrier protein] + NADPH + H+ (R04430, EC 2.3.1.85, 1.3.1.-). Catalysed by fatty acid synthase, animal type: 127423087, fasn; mitochondrial enoyl-[acyl-carrier protein] reductase / trans-2-enoyl-CoA reductase: 127409923, 127415854, 127452634, 127454407.
Step 5: Butyryl-[acp] + Malonyl-[acyl-carrier protein] => 3-Oxohexanoyl-[acp]. Butyryl-[acp] + Malonyl-[acyl-carrier protein] <=> 3-Oxohexanoyl-[acp] + CO2 + Acyl-carrier protein (R04952, EC 2.3.1.179, 2.3.1.85). Catalysed by fatty acid synthase, animal type: 127423087, fasn; 3-oxoacyl-[acyl-carrier-protein] synthase II: oxsm.
Step 6: 3-Oxohexanoyl-[acp] => (3R)-3-Hydroxyhexanoyl-[acyl-carrier protein]. (3R)-3-Hydroxyhexanoyl-[acyl-carrier protein] + NADP+ <=> 3-Oxohexanoyl-[acp] + NADPH + H+ (R04953, EC 2.3.1.85, 1.1.1.-). Catalysed by fatty acid synthase, animal type: 127423087, fasn; carbonyl reductase 4 / 3-oxoacyl-[acyl-carrier protein] reductase beta subunit: cbr4.
Step 7: (3R)-3-Hydroxyhexanoyl-[acyl-carrier protein] => trans-Hex-2-enoyl-[acp]. (3R)-3-Hydroxyhexanoyl-[acyl-carrier protein] <=> trans-Hex-2-enoyl-[acp] + H2O (R04954, EC 2.3.1.85, 4.2.1.-). Catalysed by fatty acid synthase, animal type: 127423087, fasn; 3-hydroxyacyl-thioester dehydratase, animal type: 127439254.
Step 8: trans-Hex-2-enoyl-[acp] => Hexanoyl-[acp]. Hexanoyl-[acp] + NADP+ <=> trans-Hex-2-enoyl-[acp] + NADPH + H+ (R04956, EC 2.3.1.85, 1.3.1.-). Catalysed by fatty acid synthase, animal type: 127423087, fasn; mitochondrial enoyl-[acyl-carrier protein] reductase / trans-2-enoyl-CoA reductase: 127409923, 127415854, 127452634, 127454407.
Step 9: Hexanoyl-[acp] + Malonyl-[acyl-carrier protein] => 3-Oxooctanoyl-[acp]. Hexanoyl-[acp] + Malonyl-[acyl-carrier protein] <=> 3-Oxooctanoyl-[acp] + CO2 + Acyl-carrier protein (R04957, EC 2.3.1.179, 2.3.1.85). Catalysed by fatty acid synthase, animal type: 127423087, fasn; 3-oxoacyl-[acyl-carrier-protein] synthase II: oxsm.
Step 10: 3-Oxooctanoyl-[acp] => (3R)-3-Hydroxyoctanoyl-[acyl-carrier protein]. (3R)-3-Hydroxyoctanoyl-[acyl-carrier protein] + NADP+ <=> 3-Oxooctanoyl-[acp] + NADPH + H+ (R04536, EC 2.3.1.85, 1.1.1.-). Catalysed by fatty acid synthase, animal type: 127423087, fasn; carbonyl reductase 4 / 3-oxoacyl-[acyl-carrier protein] reductase beta subunit: cbr4.
Step 11: (3R)-3-Hydroxyoctanoyl-[acyl-carrier protein] => trans-Oct-2-enoyl-[acp]. (3R)-3-Hydroxyoctanoyl-[acyl-carrier protein] <=> trans-Oct-2-enoyl-[acp] + H2O (R04537, EC 2.3.1.85, 4.2.1.-). Catalysed by fatty acid synthase, animal type: 127423087, fasn; 3-hydroxyacyl-thioester dehydratase, animal type: 127439254.
Step 12: trans-Oct-2-enoyl-[acp] => Octanoyl-[acp]. Octanoyl-[acp] + NADP+ <=> trans-Oct-2-enoyl-[acp] + NADPH + H+ (R04959, EC 2.3.1.85, 1.3.1.-). Catalysed by fatty acid synthase, animal type: 127423087, fasn; mitochondrial enoyl-[acyl-carrier protein] reductase / trans-2-enoyl-CoA reductase: 127409923, 127415854, 127452634, 127454407.
Step 13: Octanoyl-[acp] + Malonyl-[acyl-carrier protein] => 3-Oxodecanoyl-[acp]. Octanoyl-[acp] + Malonyl-[acyl-carrier protein] <=> 3-Oxodecanoyl-[acp] + CO2 + Acyl-carrier protein (R04960, EC 2.3.1.179, 2.3.1.85). Catalysed by fatty acid synthase, animal type: 127423087, fasn; 3-oxoacyl-[acyl-carrier-protein] synthase II: oxsm.
Step 14: 3-Oxodecanoyl-[acp] => (3R)-3-Hydroxydecanoyl-[acyl-carrier protein]. (3R)-3-Hydroxydecanoyl-[acyl-carrier protein] + NADP+ <=> 3-Oxodecanoyl-[acp] + NADPH (R04534, EC 2.3.1.85, 1.1.1.-). Catalysed by fatty acid synthase, animal type: 127423087, fasn; carbonyl reductase 4 / 3-oxoacyl-[acyl-carrier protein] reductase beta subunit: cbr4.
Step 15: (3R)-3-Hydroxydecanoyl-[acyl-carrier protein] => trans-Dec-2-enoyl-[acp]. (3R)-3-Hydroxydecanoyl-[acyl-carrier protein] <=> trans-Dec-2-enoyl-[acp] + H2O (R04535, EC 2.3.1.85, 4.2.1.-). Catalysed by fatty acid synthase, animal type: 127423087, fasn; 3-hydroxyacyl-thioester dehydratase, animal type: 127439254.
Step 16: trans-Dec-2-enoyl-[acp] => Decanoyl-[acp]. Decanoyl-[acp] + NADP+ <=> trans-Dec-2-enoyl-[acp] + NADPH + H+ (R04962, EC 2.3.1.85, 1.3.1.-). Catalysed by fatty acid synthase, animal type: 127423087, fasn; mitochondrial enoyl-[acyl-carrier protein] reductase / trans-2-enoyl-CoA reductase: 127409923, 127415854, 127452634, 127454407.
Step 17: Decanoyl-[acp] + Malonyl-[acyl-carrier protein] => 3-Oxododecanoyl-[acp]. Decanoyl-[acp] + Malonyl-[acyl-carrier protein] <=> 3-Oxododecanoyl-[acp] + CO2 + Acyl-carrier protein (R04963, EC 2.3.1.179, 2.3.1.85). Catalysed by fatty acid synthase, animal type: 127423087, fasn; 3-oxoacyl-[acyl-carrier-protein] synthase II: oxsm.
Step 18: 3-Oxododecanoyl-[acp] => (3R)-3-Hydroxydodecanoyl-[acyl-carrier protein]. (3R)-3-Hydroxydodecanoyl-[acyl-carrier protein] + NADP+ <=> 3-Oxododecanoyl-[acp] + NADPH + H+ (R04964, EC 2.3.1.85, 1.1.1.-). Catalysed by fatty acid synthase, animal type: 127423087, fasn; carbonyl reductase 4 / 3-oxoacyl-[acyl-carrier protein] reductase beta subunit: cbr4.
Step 19: (3R)-3-Hydroxydodecanoyl-[acyl-carrier protein] => trans-Dodec-2-enoyl-[acp]. (3R)-3-Hydroxydodecanoyl-[acyl-carrier protein] <=> trans-Dodec-2-enoyl-[acp] + H2O (R04965, EC 2.3.1.85, 4.2.1.-). Catalysed by fatty acid synthase, animal type: 127423087, fasn; 3-hydroxyacyl-thioester dehydratase, animal type: 127439254.
Step 20: trans-Dodec-2-enoyl-[acp] => Dodecanoyl-[acyl-carrier protein]. Dodecanoyl-[acyl-carrier protein] + NADP+ <=> trans-Dodec-2-enoyl-[acp] + NADPH + H+ (R04725, EC 2.3.1.85, 1.3.1.-). Catalysed by fatty acid synthase, animal type: 127423087, fasn; mitochondrial enoyl-[acyl-carrier protein] reductase / trans-2-enoyl-CoA reductase: 127409923, 127415854, 127452634, 127454407.
Step 21: Dodecanoyl-[acyl-carrier protein] + Malonyl-[acyl-carrier protein] => 3-Oxotetradecanoyl-[acp]. Dodecanoyl-[acyl-carrier protein] + Malonyl-[acyl-carrier protein] <=> 3-Oxotetradecanoyl-[acp] + CO2 + Acyl-carrier protein (R04726, EC 2.3.1.179, 2.3.1.85). Catalysed by fatty acid synthase, animal type: 127423087, fasn; 3-oxoacyl-[acyl-carrier-protein] synthase II: oxsm.
Step 22: 3-Oxotetradecanoyl-[acp] => (3R)-3-Hydroxytetradecanoyl-[acyl-carrier protein]. (3R)-3-Hydroxytetradecanoyl-[acyl-carrier protein] + NADP+ <=> 3-Oxotetradecanoyl-[acp] + NADPH + H+ (R04566, EC 2.3.1.85, 1.1.1.-). Catalysed by fatty acid synthase, animal type: 127423087, fasn; carbonyl reductase 4 / 3-oxoacyl-[acyl-carrier protein] reductase beta subunit: cbr4.
Step 23: (3R)-3-Hydroxytetradecanoyl-[acyl-carrier protein] => trans-Tetradec-2-enoyl-[acp]. (3R)-3-Hydroxytetradecanoyl-[acyl-carrier protein] <=> trans-Tetradec-2-enoyl-[acp] + H2O (R04568, EC 2.3.1.85, 4.2.1.-). Catalysed by fatty acid synthase, animal type: 127423087, fasn; 3-hydroxyacyl-thioester dehydratase, animal type: 127439254.
Step 24: trans-Tetradec-2-enoyl-[acp] => Tetradecanoyl-[acp]. Tetradecanoyl-[acp] + NADP+ <=> trans-Tetradec-2-enoyl-[acp] + NADPH + H+ (R04967, EC 2.3.1.85, 1.3.1.-). Catalysed by fatty acid synthase, animal type: 127423087, fasn; mitochondrial enoyl-[acyl-carrier protein] reductase / trans-2-enoyl-CoA reductase: 127409923, 127415854, 127452634, 127454407.
Step 25: Tetradecanoyl-[acp] + Malonyl-[acyl-carrier protein] => 3-Oxohexadecanoyl-[acp]. Tetradecanoyl-[acp] + Malonyl-[acyl-carrier protein] <=> 3-Oxohexadecanoyl-[acp] + CO2 + Acyl-carrier protein (R04968, EC 2.3.1.179, 2.3.1.85). Catalysed by fatty acid synthase, animal type: 127423087, fasn; 3-oxoacyl-[acyl-carrier-protein] synthase II: oxsm.
Step 26: 3-Oxohexadecanoyl-[acp] => (3R)-3-Hydroxypalmitoyl-[acyl-carrier protein]. (3R)-3-Hydroxypalmitoyl-[acyl-carrier protein] + NADP+ <=> 3-Oxohexadecanoyl-[acp] + NADPH + H+ (R04543, EC 2.3.1.85, 1.1.1.-). Catalysed by fatty acid synthase, animal type: 127423087, fasn; carbonyl reductase 4 / 3-oxoacyl-[acyl-carrier protein] reductase beta subunit: cbr4.
Step 27: (3R)-3-Hydroxypalmitoyl-[acyl-carrier protein] => trans-Hexadec-2-enoyl-[acp]. (3R)-3-Hydroxypalmitoyl-[acyl-carrier protein] <=> trans-Hexadec-2-enoyl-[acp] + H2O (R04544, EC 2.3.1.85, 4.2.1.-). Catalysed by fatty acid synthase, animal type: 127423087, fasn; 3-hydroxyacyl-thioester dehydratase, animal type: 127439254.
Step 28: trans-Hexadec-2-enoyl-[acp] => Hexadecanoyl-[acp]. Hexadecanoyl-[acp] + NADP+ <=> trans-Hexadec-2-enoyl-[acp] + NADPH + H+ (R04970, EC 2.3.1.85, 1.3.1.-). Catalysed by fatty acid synthase, animal type: 127423087, fasn; mitochondrial enoyl-[acyl-carrier protein] reductase / trans-2-enoyl-CoA reductase: 127409923, 127415854, 127452634, 127454407.

beta-Oxidation (module M00087, complete in this genome)
Step 1: Palmitoyl-CoA => trans-Hexadec-2-enoyl-CoA. Palmitoyl-CoA + FAD <=> trans-Hexadec-2-enoyl-CoA + FADH2 (R01279, EC 1.3.3.6, 1.3.8.7, 1.3.8.8, 1.3.8.9). Catalysed by acyl-CoA oxidase: 127411722, acox3 (127440102), acox1 (127449005); acyl-CoA dehydrogenase: 127441465, 127442296; long-chain-acyl-CoA dehydrogenase: acadl (127417032); very long chain acyl-CoA dehydrogenase: acadvl (127415437), 127417077, 127433914.
Step 2: trans-Hexadec-2-enoyl-CoA <=> (S)-3-Hydroxyhexadecanoyl-CoA. (S)-3-Hydroxyhexadecanoyl-CoA <=> trans-Hexadec-2-enoyl-CoA + H2O (R04738, EC 4.2.1.17). Catalysed by enoyl-CoA hydratase: echs1 (127412081), 127414186; enoyl-CoA hydratase / 3-hydroxyacyl-CoA dehydrogenase / 3,2-trans-enoyl-CoA isomerase: ehhadh (127447182); enoyl-CoA hydratase / long-chain 3-hydroxyacyl-CoA dehydrogenase: hadhaa (127416366), 127455035.
Step 3: (S)-3-Hydroxyhexadecanoyl-CoA <=> 3-Oxopalmitoyl-CoA. (S)-3-Hydroxyhexadecanoyl-CoA + NAD+ <=> 3-Oxopalmitoyl-CoA + NADH + H+ (R04737, EC 1.1.1.211, 1.1.1.35). Catalysed by 3-hydroxyacyl-CoA dehydrogenase: hadh (127444097); enoyl-CoA hydratase / 3-hydroxyacyl-CoA dehydrogenase / 3,2-trans-enoyl-CoA isomerase: ehhadh; enoyl-CoA hydratase / long-chain 3-hydroxyacyl-CoA dehydrogenase: hadhaa, 127455035.
Step 4: 3-Oxopalmitoyl-CoA <=> Tetradecanoyl-CoA + Acetyl-CoA. Tetradecanoyl-CoA + Acetyl-CoA <=> CoA + 3-Oxopalmitoyl-CoA (R03991, EC 2.3.1.16). Catalysed by acetyl-CoA acyltransferase 2: acaa2 (127414512); acetyl-CoA acyltransferase: 127409668, 127415662; acetyl-CoA acyltransferase 1: acaa1 (127434786).
Step 5: Tetradecanoyl-CoA => trans-Tetradec-2-enoyl-CoA. Tetradecanoyl-CoA + FAD <=> trans-Tetradec-2-enoyl-CoA + FADH2 (R03990, EC 1.3.3.6, 1.3.8.7, 1.3.8.8, 1.3.8.9). Catalysed by acyl-CoA oxidase: 127411722, acox3, acox1; acyl-CoA dehydrogenase: 127441465, 127442296; long-chain-acyl-CoA dehydrogenase: acadl; very long chain acyl-CoA dehydrogenase: acadvl, 127417077, 127433914.
Step 6: trans-Tetradec-2-enoyl-CoA <=> (S)-3-Hydroxytetradecanoyl-CoA. (S)-3-Hydroxytetradecanoyl-CoA <=> trans-Tetradec-2-enoyl-CoA + H2O (R04740, EC 4.2.1.17). Catalysed by enoyl-CoA hydratase: echs1, 127414186; enoyl-CoA hydratase / 3-hydroxyacyl-CoA dehydrogenase / 3,2-trans-enoyl-CoA isomerase: ehhadh; enoyl-CoA hydratase / long-chain 3-hydroxyacyl-CoA dehydrogenase: hadhaa, 127455035.
Step 7: (S)-3-Hydroxytetradecanoyl-CoA <=> 3-Oxotetradecanoyl-CoA. (S)-3-Hydroxytetradecanoyl-CoA + NAD+ <=> 3-Oxotetradecanoyl-CoA + NADH (R04739, EC 1.1.1.211, 1.1.1.35). Catalysed by 3-hydroxyacyl-CoA dehydrogenase: hadh; enoyl-CoA hydratase / 3-hydroxyacyl-CoA dehydrogenase / 3,2-trans-enoyl-CoA isomerase: ehhadh; enoyl-CoA hydratase / long-chain 3-hydroxyacyl-CoA dehydrogenase: hadhaa, 127455035.
Step 8: 3-Oxotetradecanoyl-CoA <=> Lauroyl-CoA + Acetyl-CoA. Lauroyl-CoA + Acetyl-CoA <=> CoA + 3-Oxotetradecanoyl-CoA (R03858, EC 2.3.1.16). Catalysed by acetyl-CoA acyltransferase 2: acaa2; acetyl-CoA acyltransferase: 127409668, 127415662; acetyl-CoA acyltransferase 1: acaa1.
Step 9: Lauroyl-CoA => 2-trans-Dodecenoyl-CoA. Lauroyl-CoA + FAD <=> 2-trans-Dodecenoyl-CoA + FADH2 (R03857, EC 1.3.3.6, 1.3.8.7, 1.3.8.8). Catalysed by acyl-CoA oxidase: 127411722, acox3, acox1; acyl-CoA dehydrogenase: 127441465, 127442296; long-chain-acyl-CoA dehydrogenase: acadl.
Step 10: 2-trans-Dodecenoyl-CoA <=> (S)-3-Hydroxydodecanoyl-CoA. (S)-3-Hydroxydodecanoyl-CoA <=> 2-trans-Dodecenoyl-CoA + H2O (R04170, EC 4.2.1.17). Catalysed by enoyl-CoA hydratase: echs1, 127414186; enoyl-CoA hydratase / 3-hydroxyacyl-CoA dehydrogenase / 3,2-trans-enoyl-CoA isomerase: ehhadh; enoyl-CoA hydratase / long-chain 3-hydroxyacyl-CoA dehydrogenase: hadhaa, 127455035.
Step 11: (S)-3-Hydroxydodecanoyl-CoA <=> 3-Oxododecanoyl-CoA. (S)-3-Hydroxydodecanoyl-CoA + NAD+ <=> 3-Oxododecanoyl-CoA + NADH + H+ (R04741, EC 1.1.1.211, 1.1.1.35). Catalysed by 3-hydroxyacyl-CoA dehydrogenase: hadh; enoyl-CoA hydratase / 3-hydroxyacyl-CoA dehydrogenase / 3,2-trans-enoyl-CoA isomerase: ehhadh; enoyl-CoA hydratase / long-chain 3-hydroxyacyl-CoA dehydrogenase: hadhaa, 127455035.
Step 12: 3-Oxododecanoyl-CoA <=> Decanoyl-CoA + Acetyl-CoA. Decanoyl-CoA + Acetyl-CoA <=> CoA + 3-Oxododecanoyl-CoA (R04742, EC 2.3.1.16). Catalysed by acetyl-CoA acyltransferase 2: acaa2; acetyl-CoA acyltransferase: 127409668, 127415662; acetyl-CoA acyltransferase 1: acaa1.
Step 13: Decanoyl-CoA => trans-Dec-2-enoyl-CoA. Decanoyl-CoA + FAD <=> trans-Dec-2-enoyl-CoA + FADH2 (R04754, EC 1.3.3.6, 1.3.8.7, 1.3.8.8). Catalysed by acyl-CoA oxidase: 127411722, acox3, acox1; acyl-CoA dehydrogenase: 127441465, 127442296; long-chain-acyl-CoA dehydrogenase: acadl.
Step 14: trans-Dec-2-enoyl-CoA <=> (S)-Hydroxydecanoyl-CoA. (S)-Hydroxydecanoyl-CoA <=> trans-Dec-2-enoyl-CoA + H2O (R04744, EC 4.2.1.17). Catalysed by enoyl-CoA hydratase: echs1, 127414186; enoyl-CoA hydratase / 3-hydroxyacyl-CoA dehydrogenase / 3,2-trans-enoyl-CoA isomerase: ehhadh; enoyl-CoA hydratase / long-chain 3-hydroxyacyl-CoA dehydrogenase: hadhaa, 127455035.
Step 15: (S)-Hydroxydecanoyl-CoA <=> 3-Oxodecanoyl-CoA. (S)-Hydroxydecanoyl-CoA + NAD+ <=> 3-Oxodecanoyl-CoA + NADH + H+ (R04743, EC 1.1.1.211, 1.1.1.35). Catalysed by 3-hydroxyacyl-CoA dehydrogenase: hadh; enoyl-CoA hydratase / 3-hydroxyacyl-CoA dehydrogenase / 3,2-trans-enoyl-CoA isomerase: ehhadh; enoyl-CoA hydratase / long-chain 3-hydroxyacyl-CoA dehydrogenase: hadhaa, 127455035.
Step 16: 3-Oxodecanoyl-CoA <=> Octanoyl-CoA + Acetyl-CoA. Octanoyl-CoA + Acetyl-CoA <=> CoA + 3-Oxodecanoyl-CoA (R03778, EC 2.3.1.16). Catalysed by acetyl-CoA acyltransferase 2: acaa2; acetyl-CoA acyltransferase: 127409668, 127415662; acetyl-CoA acyltransferase 1: acaa1.
Step 17: Octanoyl-CoA => trans-Oct-2-enoyl-CoA. Octanoyl-CoA + FAD <=> trans-Oct-2-enoyl-CoA + FADH2 (R03777, EC 1.3.3.6, 1.3.8.7, 1.3.8.8). Catalysed by acyl-CoA oxidase: 127411722, acox3, acox1; acyl-CoA dehydrogenase: 127441465, 127442296; long-chain-acyl-CoA dehydrogenase: acadl.
Step 18: trans-Oct-2-enoyl-CoA <=> (S)-3-Hydroxyoctanoyl-CoA. (S)-3-Hydroxyoctanoyl-CoA <=> trans-Oct-2-enoyl-CoA + H2O (R04746, EC 4.2.1.17). Catalysed by enoyl-CoA hydratase: echs1, 127414186; enoyl-CoA hydratase / 3-hydroxyacyl-CoA dehydrogenase / 3,2-trans-enoyl-CoA isomerase: ehhadh; enoyl-CoA hydratase / long-chain 3-hydroxyacyl-CoA dehydrogenase: hadhaa, 127455035.
Step 19: (S)-3-Hydroxyoctanoyl-CoA <=> 3-Oxooctanoyl-CoA. (S)-3-Hydroxyoctanoyl-CoA + NAD+ <=> 3-Oxooctanoyl-CoA + NADH + H+ (R04745, EC 1.1.1.211, 1.1.1.35). Catalysed by 3-hydroxyacyl-CoA dehydrogenase: hadh; enoyl-CoA hydratase / 3-hydroxyacyl-CoA dehydrogenase / 3,2-trans-enoyl-CoA isomerase: ehhadh; enoyl-CoA hydratase / long-chain 3-hydroxyacyl-CoA dehydrogenase: hadhaa, 127455035.
Step 20: 3-Oxooctanoyl-CoA <=> Hexanoyl-CoA + Acetyl-CoA. Hexanoyl-CoA + Acetyl-CoA <=> CoA + 3-Oxooctanoyl-CoA (R04747, EC 2.3.1.16). Catalysed by acetyl-CoA acyltransferase 2: acaa2; acetyl-CoA acyltransferase: 127409668, 127415662; acetyl-CoA acyltransferase 1: acaa1.
Step 21: Hexanoyl-CoA => trans-Hex-2-enoyl-CoA. Hexanoyl-CoA + FAD <=> trans-Hex-2-enoyl-CoA + FADH2 (R04751, EC 1.3.3.6, 1.3.8.1, 1.3.8.5, 1.3.8.7, 1.3.8.8). Catalysed by acyl-CoA oxidase: 127411722, acox3, acox1; butyryl-CoA dehydrogenase: 127432595, 127433298; acyl-CoA dehydrogenase: 127441465, 127442296; long-chain-acyl-CoA dehydrogenase: acadl; short-chain 2-methylacyl-CoA dehydrogenase: 127423528, 127426662.
Step 22: trans-Hex-2-enoyl-CoA <=> (S)-Hydroxyhexanoyl-CoA. (S)-Hydroxyhexanoyl-CoA <=> trans-Hex-2-enoyl-CoA + H2O (R04749, EC 4.2.1.17). Catalysed by enoyl-CoA hydratase: echs1, 127414186; enoyl-CoA hydratase / 3-hydroxyacyl-CoA dehydrogenase / 3,2-trans-enoyl-CoA isomerase: ehhadh; enoyl-CoA hydratase / long-chain 3-hydroxyacyl-CoA dehydrogenase: hadhaa, 127455035.
Step 23: (S)-Hydroxyhexanoyl-CoA <=> 3-Oxohexanoyl-CoA. (S)-Hydroxyhexanoyl-CoA + NAD+ <=> 3-Oxohexanoyl-CoA + NADH + H+ (R04748, EC 1.1.1.211, 1.1.1.35). Catalysed by 3-hydroxyacyl-CoA dehydrogenase: hadh; enoyl-CoA hydratase / 3-hydroxyacyl-CoA dehydrogenase / 3,2-trans-enoyl-CoA isomerase: ehhadh; enoyl-CoA hydratase / long-chain 3-hydroxyacyl-CoA dehydrogenase: hadhaa, 127455035.
Step 24: 3-Oxohexanoyl-CoA <=> Butanoyl-CoA + Acetyl-CoA. Acetyl-CoA + Butanoyl-CoA <=> CoA + 3-Oxohexanoyl-CoA (R01177, EC 2.3.1.16, 2.3.1.9). Catalysed by acetyl-CoA C-acetyltransferase: acat2 (127415633), 127432429, 127433513; acetyl-CoA acyltransferase 2: acaa2; acetyl-CoA acyltransferase: 127409668, 127415662; acetyl-CoA acyltransferase 1: acaa1.
Step 25: Butanoyl-CoA <=> Crotonoyl-CoA. Butanoyl-CoA + FAD <=> FADH2 + Crotonoyl-CoA (R01175, EC 1.3.3.6, 1.3.8.1, 1.3.8.7). Catalysed by acyl-CoA oxidase: 127411722, acox3, acox1; butyryl-CoA dehydrogenase: 127432595, 127433298; acyl-CoA dehydrogenase: 127441465, 127442296; short-chain 2-methylacyl-CoA dehydrogenase: 127423528, 127426662.
